Peptide metabolism in Listeria monocytogenes
Subsystem of Listeria_monocytogenes_SLCC_7179 (opencobra/cobratoolbox), a genome-scale metabolic model of Listeria monocytogenes. It holds 18 reactions and 2 genes.

1. Hydrolysis of L-alanyl-L-aspartate (ALAASP1c)
   H2O + L-alanyl-L-aspartate <-> L-aspartate(1-) + L-alanine  (cytosol)
   Genes: 879090.7.peg.1328 or 879090.7.peg.1686

2. Hydrolysis of L-alanyl-L-glutamine (ALAGLN1c)
   H2O + L-alanyl-L-glutamine <-> L-glutamine + L-alanine  (cytosol)
   Genes: 879090.7.peg.1328 or 879090.7.peg.1686

3. Hydrolysis of L-alanyl-L-glutamate (ALAGLU1c)
   H2O + L-alanyl-L-glutamate <-> L-glutamate(1-) + L-alanine  (cytosol)
   Genes: 879090.7.peg.1328 or 879090.7.peg.1686

4. Hydrolysis of L-alanylglycine (ALAGLY1c)
   H2O + L-alanylglycine <-> L-alanine + Glycine  (cytosol)
   Genes: 879090.7.peg.1328 or 879090.7.peg.1686

5. Hydrolysis of L-alanyl-L-histidine (ALAHIS1c)
   H2O + L-alanyl-L-histidine <-> L-alanine + L-histidine  (cytosol)
   Genes: 879090.7.peg.1328 or 879090.7.peg.1686

6. Hydrolysis of L-alanyl-L-leucine (ALALEU1c)
   H2O + L-alanyl-L-leucine <-> L-alanine + L-leucine  (cytosol)
   Genes: 879090.7.peg.1328 or 879090.7.peg.1686

7. Hydrolysis of L-alanyl-L-threonine (ALATHR1c)
   H2O + L-alanyl-L-threonine <-> L-alanine + L-threonine  (cytosol)
   Genes: 879090.7.peg.1328 or 879090.7.peg.1686

8. Hydrolysis of L-methionyl-L-alanine (METALA1c)
   H2O + L-methionyl-L-alanine <-> L-alanine + L-methionine  (cytosol)
   Genes: 879090.7.peg.1328 or 879090.7.peg.1686

9. Hydrolysis of Glycyl-L-methionine (GLYMET1c)
   H2O + Glycyl-L-methionine <-> Glycine + L-methionine  (cytosol)
   Genes: 879090.7.peg.1328 or 879090.7.peg.1686

10. Hydrolysis of Glycyl-L-asparagine (GLYASN1c)
   H2O + Glycyl-L-asparagine <-> Glycine + L-asparagine  (cytosol)
   Genes: 879090.7.peg.1328 or 879090.7.peg.1686

11. Hydrolysis of Glycyl-L-aspartate (GLYASP1c)
   H2O + Glycyl-L-aspartate <-> L-aspartate(1-) + Glycine  (cytosol)
   Genes: 879090.7.peg.1328 or 879090.7.peg.1686

12. Hydrolysis of Glycyl-L-glutamine (GLYGLN1c)
   H2O + Glycyl-L-glutamine <-> L-glutamine + Glycine  (cytosol)
   Genes: 879090.7.peg.1328 or 879090.7.peg.1686

13. Hydrolysis of Glycyl-L-glutamate (GLYGLU1c)
   H2O + Glycyl-L-glutamate <-> L-glutamate(1-) + Glycine  (cytosol)
   Genes: 879090.7.peg.1328 or 879090.7.peg.1686

14. hydrolysis of Glycylleucine in the small intestine for cellular uptake (GLYLEUHYDROc), EC 3.4.11.2
   H2O + Glycylleucine <-> Glycine + L-leucine  (cytosol)
   Genes: 879090.7.peg.1328 or 879090.7.peg.1686

15. hydrolysis of glycylphenylalanine (GLYPHEHYc), EC 3.4.11.2, 3.4.13
   H2O + Glycylphenylalanine <-> Glycine + L-phenylalanine  (cytosol)
   Genes: 879090.7.peg.1328 or 879090.7.peg.1686

16. hydrolysis of Prolylglycine in the small intestine for cellular uptake (GLYPROPRO1c), EC 3.4.13.18
   H2O + Glycylproline <-> Glycine + L-proline  (cytosol)
   Genes: 879090.7.peg.1328 or 879090.7.peg.1686

17. Hydrolysis of Glycyl-L-tyrosine (GLYTYR1c)
   H2O + Glycyl-L-tyrosine <-> Glycine + L-tyrosine  (cytosol)
   Genes: 879090.7.peg.1328 or 879090.7.peg.1686

18. Gly-Cys aminopeptidase (AMPTASEGC)
   H2O + Gly-Cys -> Glycine + L-cysteine  (cytosol)
   Genes: 879090.7.peg.1328 or 879090.7.peg.1686